Fatty acid biosynthesis - Moraxella sp. DOX410
KEGG pathway mow00061
Organism: Moraxella sp. DOX410 (Prokaryotes > Bacteria > other Gammaproteobacteria > Moraxella)
Genes are placed on KEGG's reference pathway by orthology. The organism may not use every step.
Only part of this genome's gene assignments is listed here.
Class: Metabolism > Lipid metabolism

Fatty acid biosynthesis, elongation (module M00083, complete in this genome)
Step 1: Acetyl-[acyl-carrier protein] + Malonyl-[acyl-carrier protein] => Acetoacetyl-[acp]. Acetyl-[acyl-carrier protein] + Malonyl-[acyl-carrier protein] <=> Acetoacetyl-[acp] + CO2 + Acyl-carrier protein (R04355, EC 2.3.1.179). Catalysed by 3-oxoacyl-[acyl-carrier-protein] synthase II: fabF (RNZ41_00200).
Step 2: Acetoacetyl-[acp] <=> (3R)-3-Hydroxybutanoyl-[acyl-carrier protein]. (3R)-3-Hydroxybutanoyl-[acyl-carrier protein] + NADP+ <=> Acetoacetyl-[acp] + NADPH + H+ (R04533, EC 1.1.1.100). Catalysed by 3-oxoacyl-[acyl-carrier protein] reductase: RNZ41_04695.
Step 3: (3R)-3-Hydroxybutanoyl-[acyl-carrier protein] <=> But-2-enoyl-[acyl-carrier protein]. (3R)-3-Hydroxybutanoyl-[acyl-carrier protein] <=> But-2-enoyl-[acyl-carrier protein] + H2O (R04428, EC 4.2.1.59). Catalysed by 3-hydroxyacyl-[acyl-carrier-protein] dehydratase: fabZ (RNZ41_06080).
Step 4: But-2-enoyl-[acyl-carrier protein] <=> Butyryl-[acp]. Reaction R04429 or R04430.
Step 5: Butyryl-[acp] + Malonyl-[acyl-carrier protein] => 3-Oxohexanoyl-[acp]. Butyryl-[acp] + Malonyl-[acyl-carrier protein] <=> 3-Oxohexanoyl-[acp] + CO2 + Acyl-carrier protein (R04952, EC 2.3.1.179). Catalysed by 3-oxoacyl-[acyl-carrier-protein] synthase II: fabF.
Step 6: 3-Oxohexanoyl-[acp] <=> (3R)-3-Hydroxyhexanoyl-[acyl-carrier protein]. (3R)-3-Hydroxyhexanoyl-[acyl-carrier protein] + NADP+ <=> 3-Oxohexanoyl-[acp] + NADPH + H+ (R04953, EC 1.1.1.100). Catalysed by 3-oxoacyl-[acyl-carrier protein] reductase: RNZ41_04695.
Step 7: (3R)-3-Hydroxyhexanoyl-[acyl-carrier protein] <=> trans-Hex-2-enoyl-[acp]. (3R)-3-Hydroxyhexanoyl-[acyl-carrier protein] <=> trans-Hex-2-enoyl-[acp] + H2O (R04954, EC 4.2.1.59). Catalysed by 3-hydroxyacyl-[acyl-carrier-protein] dehydratase: fabZ.
Step 8: trans-Hex-2-enoyl-[acp] <=> Hexanoyl-[acp]. Reaction R04955 or R04956.
Step 9: Hexanoyl-[acp] + Malonyl-[acyl-carrier protein] => 3-Oxooctanoyl-[acp]. Hexanoyl-[acp] + Malonyl-[acyl-carrier protein] <=> 3-Oxooctanoyl-[acp] + CO2 + Acyl-carrier protein (R04957, EC 2.3.1.179). Catalysed by 3-oxoacyl-[acyl-carrier-protein] synthase II: fabF.
Step 10: 3-Oxooctanoyl-[acp] <=> (3R)-3-Hydroxyoctanoyl-[acyl-carrier protein]. (3R)-3-Hydroxyoctanoyl-[acyl-carrier protein] + NADP+ <=> 3-Oxooctanoyl-[acp] + NADPH + H+ (R04536, EC 1.1.1.100). Catalysed by 3-oxoacyl-[acyl-carrier protein] reductase: RNZ41_04695.
Step 11: (3R)-3-Hydroxyoctanoyl-[acyl-carrier protein] <=> trans-Oct-2-enoyl-[acp]. (3R)-3-Hydroxyoctanoyl-[acyl-carrier protein] <=> trans-Oct-2-enoyl-[acp] + H2O (R04537, EC 4.2.1.59). Catalysed by 3-hydroxyacyl-[acyl-carrier-protein] dehydratase: fabZ.
Step 12: trans-Oct-2-enoyl-[acp] <=> Octanoyl-[acp]. Reaction R04958 or R04959.
Step 13: Octanoyl-[acp] + Malonyl-[acyl-carrier protein] => 3-Oxodecanoyl-[acp]. Octanoyl-[acp] + Malonyl-[acyl-carrier protein] <=> 3-Oxodecanoyl-[acp] + CO2 + Acyl-carrier protein (R04960, EC 2.3.1.179). Catalysed by 3-oxoacyl-[acyl-carrier-protein] synthase II: fabF.
Step 14: 3-Oxodecanoyl-[acp] <=> (3R)-3-Hydroxydecanoyl-[acyl-carrier protein]. (3R)-3-Hydroxydecanoyl-[acyl-carrier protein] + NADP+ <=> 3-Oxodecanoyl-[acp] + NADPH (R04534, EC 1.1.1.100). Catalysed by 3-oxoacyl-[acyl-carrier protein] reductase: RNZ41_04695.
Step 15: (3R)-3-Hydroxydecanoyl-[acyl-carrier protein] <=> trans-Dec-2-enoyl-[acp]. (3R)-3-Hydroxydecanoyl-[acyl-carrier protein] <=> trans-Dec-2-enoyl-[acp] + H2O (R04535, EC 4.2.1.59). Catalysed by 3-hydroxyacyl-[acyl-carrier-protein] dehydratase: fabZ.
Step 16: trans-Dec-2-enoyl-[acp] <=> Decanoyl-[acp]. Reaction R04961 or R04962.
Step 17: Decanoyl-[acp] + Malonyl-[acyl-carrier protein] => 3-Oxododecanoyl-[acp]. Decanoyl-[acp] + Malonyl-[acyl-carrier protein] <=> 3-Oxododecanoyl-[acp] + CO2 + Acyl-carrier protein (R04963, EC 2.3.1.179). Catalysed by 3-oxoacyl-[acyl-carrier-protein] synthase II: fabF.
Step 18: 3-Oxododecanoyl-[acp] <=> (3R)-3-Hydroxydodecanoyl-[acyl-carrier protein]. (3R)-3-Hydroxydodecanoyl-[acyl-carrier protein] + NADP+ <=> 3-Oxododecanoyl-[acp] + NADPH + H+ (R04964, EC 1.1.1.100). Catalysed by 3-oxoacyl-[acyl-carrier protein] reductase: RNZ41_04695.
Step 19: (3R)-3-Hydroxydodecanoyl-[acyl-carrier protein] <=> trans-Dodec-2-enoyl-[acp]. (3R)-3-Hydroxydodecanoyl-[acyl-carrier protein] <=> trans-Dodec-2-enoyl-[acp] + H2O (R04965, EC 4.2.1.59). Catalysed by 3-hydroxyacyl-[acyl-carrier-protein] dehydratase: fabZ.
Step 20: trans-Dodec-2-enoyl-[acp] <=> Dodecanoyl-[acyl-carrier protein]. Reaction R04724 or R04725.
Step 21: Dodecanoyl-[acyl-carrier protein] + Malonyl-[acyl-carrier protein] => 3-Oxotetradecanoyl-[acp]. Dodecanoyl-[acyl-carrier protein] + Malonyl-[acyl-carrier protein] <=> 3-Oxotetradecanoyl-[acp] + CO2 + Acyl-carrier protein (R04726, EC 2.3.1.179). Catalysed by 3-oxoacyl-[acyl-carrier-protein] synthase II: fabF.
Step 22: 3-Oxotetradecanoyl-[acp] <=> (3R)-3-Hydroxytetradecanoyl-[acyl-carrier protein]. (3R)-3-Hydroxytetradecanoyl-[acyl-carrier protein] + NADP+ <=> 3-Oxotetradecanoyl-[acp] + NADPH + H+ (R04566, EC 1.1.1.100). Catalysed by 3-oxoacyl-[acyl-carrier protein] reductase: RNZ41_04695.
Step 23: (3R)-3-Hydroxytetradecanoyl-[acyl-carrier protein] <=> trans-Tetradec-2-enoyl-[acp]. (3R)-3-Hydroxytetradecanoyl-[acyl-carrier protein] <=> trans-Tetradec-2-enoyl-[acp] + H2O (R04568, EC 4.2.1.59). Catalysed by 3-hydroxyacyl-[acyl-carrier-protein] dehydratase: fabZ.
Step 24: trans-Tetradec-2-enoyl-[acp] <=> Tetradecanoyl-[acp]. Reaction R04966 or R04967.
Step 25: Tetradecanoyl-[acp] + Malonyl-[acyl-carrier protein] => 3-Oxohexadecanoyl-[acp]. Tetradecanoyl-[acp] + Malonyl-[acyl-carrier protein] <=> 3-Oxohexadecanoyl-[acp] + CO2 + Acyl-carrier protein (R04968, EC 2.3.1.179). Catalysed by 3-oxoacyl-[acyl-carrier-protein] synthase II: fabF.
Step 26: 3-Oxohexadecanoyl-[acp] <=> (3R)-3-Hydroxypalmitoyl-[acyl-carrier protein]. (3R)-3-Hydroxypalmitoyl-[acyl-carrier protein] + NADP+ <=> 3-Oxohexadecanoyl-[acp] + NADPH + H+ (R04543, EC 1.1.1.100). Catalysed by 3-oxoacyl-[acyl-carrier protein] reductase: RNZ41_04695.
Step 27: (3R)-3-Hydroxypalmitoyl-[acyl-carrier protein] <=> trans-Hexadec-2-enoyl-[acp]. (3R)-3-Hydroxypalmitoyl-[acyl-carrier protein] <=> trans-Hexadec-2-enoyl-[acp] + H2O (R04544, EC 4.2.1.59). Catalysed by 3-hydroxyacyl-[acyl-carrier-protein] dehydratase: fabZ.
Step 28: trans-Hexadec-2-enoyl-[acp] <=> Hexadecanoyl-[acp]. Reaction R04969 or R04970.

Fatty acid biosynthesis, initiation (module M00082, partly present)
Step 1: Acetyl-CoA <=> Malonyl-CoA. ATP + Acetyl-CoA + HCO3- <=> ADP + Orthophosphate + Malonyl-CoA (R00742, EC 6.4.1.2). Catalysed by acetyl-CoA carboxylase, biotin carboxylase subunit: accC (RNZ41_05750); acetyl-CoA carboxylase carboxyl transferase subunit alpha: RNZ41_01660; acetyl-CoA carboxylase carboxyl transferase subunit beta: accD (RNZ41_08155); acetyl-CoA carboxylase biotin carboxyl carrier protein: accB (RNZ41_05745).
Step 2: Malonyl-CoA => Malonyl-[acyl-carrier protein]. Malonyl-CoA + Acyl-carrier protein <=> CoA + Malonyl-[acyl-carrier protein] (R01626, EC 2.3.1.39). Catalysed by [acyl-carrier-protein] S-malonyltransferase: fabD (RNZ41_01550).
Step 3: From the substrate of step 1: Acetyl-CoA => Acetyl-[acyl-carrier protein]. Reaction R01624.
Step 4: Acetyl-[acyl-carrier protein] + Malonyl-[acyl-carrier protein] => Acetoacetyl-[acp]. Reaction R04355 (fabF), as in step 1 of module M00083.

Further reactions
* Acyl-[acyl-carrier protein] + Malonyl-[acyl-carrier protein] => 3-Oxoacyl-[acyl-carrier protein]. Acyl-[acyl-carrier protein] + Malonyl-[acyl-carrier protein] <=> 3-Oxoacyl-[acyl-carrier protein] + CO2 + Acyl-carrier protein (R02768, EC 2.3.1.179). Catalysed by 3-oxoacyl-[acyl-carrier-protein] synthase II: fabF.
* 3-Oxoacyl-[acyl-carrier protein] <=> (3R)-3-Hydroxyacyl-[acyl-carrier protein]. (3R)-3-Hydroxyacyl-[acyl-carrier protein] + NADP+ <=> 3-Oxoacyl-[acyl-carrier protein] + NADPH + H+ (R02767, EC 1.1.1.100). Catalysed by 3-oxoacyl-[acyl-carrier protein] reductase: RNZ41_04695.
* (3R)-3-Hydroxyacyl-[acyl-carrier protein] <=> trans-2,3-Dehydroacyl-[acyl-carrier protein]. (3R)-3-Hydroxyacyl-[acyl-carrier protein] <=> trans-2,3-Dehydroacyl-[acyl-carrier protein] + H2O (R10208, EC 4.2.1.59). Catalysed by 3-hydroxyacyl-[acyl-carrier-protein] dehydratase: fabZ.
* Hexadecanoyl-[acp] + Malonyl-[acyl-carrier protein] => 3-Oxostearoyl-[acp]. Hexadecanoyl-[acp] + Malonyl-[acyl-carrier protein] <=> 3-Oxostearoyl-[acp] + Acyl-carrier protein + CO2 (R07762, EC 2.3.1.179). Catalysed by 3-oxoacyl-[acyl-carrier-protein] synthase II: fabF.
* 3-Oxostearoyl-[acp] <=> (3R)-3-Hydroxyoctadecanoyl-[acyl-carrier protein]. 3-Oxostearoyl-[acp] + NADPH + H+ <=> (3R)-3-Hydroxyoctadecanoyl-[acyl-carrier protein] + NADP+ (R07763, EC 1.1.1.100). Catalysed by 3-oxoacyl-[acyl-carrier protein] reductase: RNZ41_04695.
* (3R)-3-Hydroxyoctadecanoyl-[acyl-carrier protein] <=> (2E)-Octadecenoyl-[acp]. (3R)-3-Hydroxyoctadecanoyl-[acyl-carrier protein] <=> (2E)-Octadecenoyl-[acp] + H2O (R07764, EC 2.3.1.-, 4.2.1.-). Catalysed by 3-hydroxyacyl-[acyl-carrier-protein] dehydratase: fabZ.

Modules complete in this genome
* Fatty acid biosynthesis, elongation (M00083)
